Pathway: Lipoic acid metabolism - Flavobacterium sp. CLA17
KEGG pathway flav00785
Organism: Flavobacterium sp. CLA17 (Prokaryotes > Bacteria > Bacteroidota > Flavobacterium)
The steps and any description are KEGG's general ones. This genome's genes are matched to them by orthology.
Only part of this genome's gene assignments is listed here.
Class: Metabolism > Metabolism of cofactors and vitamins

Lipoic acid biosynthesis, plants and bacteria, octanoyl-ACP => dihydrolipoyl-E2/H (module M00881, complete in this genome):
(1) Octanoyl-[acp] => [Lipoyl-carrier protein E2]-N6-octanoyl-L-lysine. Octanoyl-[acp] + Lipoyl-carrier protein E2 <=> [Lipoyl-carrier protein E2]-N6-octanoyl-L-lysine + Acyl-carrier protein (R12427, EC 2.3.1.181). Catalysed by lipoyl(octanoyl) transferase: lipB (HAV12_018985).
(2) [Lipoyl-carrier protein E2]-N6-octanoyl-L-lysine => Enzyme N6-(dihydrolipoyl)lysine. [Lipoyl-carrier protein E2]-N6-octanoyl-L-lysine + [Fe-S] cluster scaffold protein carrying a [4Fe-4S]2+ cluster + 2 S-Adenosyl-L-methionine + 2 Reduced [2Fe-2S] ferredoxin + 8 H+ <=> Enzyme N6-(dihydrolipoyl)lysine + [Fe-S] cluster scaffold protein + 2 Hydrogen sulfide + 4 Fe2+ + 2 L-Methionine + 2 5'-Deoxyadenosine + 2 Oxidized [2Fe-2S] ferredoxin (R12423, EC 2.8.1.8). Catalysed by lipoyl synthase: lipA (HAV12_004765).
(3) From the substrate of step 1: Octanoyl-[acp] => [Glycine cleavage system H]-N6-octanoyl-L-lysine. Octanoyl-[acp] + Glycine cleavage system H <=> [Glycine cleavage system H]-N6-octanoyl-L-lysine + Acyl-carrier protein (R12428, EC 2.3.1.181). Catalysed by lipoyl(octanoyl) transferase: lipB.
(4) [Glycine cleavage system H]-N6-octanoyl-L-lysine => Dihydrolipoylprotein. [Glycine cleavage system H]-N6-octanoyl-L-lysine + [Fe-S] cluster scaffold protein carrying a [4Fe-4S]2+ cluster + 2 S-Adenosyl-L-methionine + 2 Reduced [2Fe-2S] ferredoxin + 8 H+ <=> Dihydrolipoylprotein + [Fe-S] cluster scaffold protein + 2 Hydrogen sulfide + 4 Fe2+ + 2 L-Methionine + 2 5'-Deoxyadenosine + 2 Oxidized [2Fe-2S] ferredoxin (R12424, EC 2.8.1.8). Catalysed by lipoyl synthase: lipA.

Glycine cleavage system (module M00621, complete in this genome):
(1) Glycine + Lipoylprotein <=> [Protein]-S8-aminomethyldihydrolipoyllysine + CO2 (R03425, EC 1.4.4.2). Catalysed by glycine cleavage system P protein (glycine dehydrogenase): gcvP (HAV12_003695).
(2) [Protein]-S8-aminomethyldihydrolipoyllysine + Tetrahydrofolate <=> Dihydrolipoylprotein + 5,10-Methylenetetrahydrofolate + Ammonia (R04125, EC 2.1.2.10). Catalysed by glycine cleavage system T protein (aminomethyltransferase): gcvT (HAV12_016150).
(3) Dihydrolipoylprotein <=> Lipoylprotein. Dihydrolipoylprotein + NAD+ <=> Lipoylprotein + NADH + H+ (R03815, EC 1.8.1.4). Catalysed by dihydrolipoyl dehydrogenase: lpdA (HAV12_007435), lpdA (HAV12_018115).
(4) From the substrate of step 2: Glycine + Tetrahydrofolate => Ammonia + 5,10-Methylenetetrahydrofolate. Glycine + Tetrahydrofolate + NAD+ <=> 5,10-Methylenetetrahydrofolate + Ammonia + CO2 + NADH + H+ (R01221, EC 1.4.1.27). Catalysed by glycine cleavage system P protein (glycine dehydrogenase): gcvP; dihydrolipoyl dehydrogenase: lpdA; glycine cleavage system T protein (aminomethyltransferase): gcvT; glycine cleavage system H protein: gcvH (HAV12_020630).

Further reactions:
Pyruvate + Thiamin diphosphate => 2-(alpha-Hydroxyethyl)thiamine diphosphate. Pyruvate + Thiamin diphosphate <=> 2-(alpha-Hydroxyethyl)thiamine diphosphate + CO2 (R00014, EC 1.2.4.1). Catalysed by pyruvate dehydrogenase E1 component subunit alpha: pdhA (HAV12_021195).
2-(alpha-Hydroxyethyl)thiamine diphosphate + Enzyme N6-(lipoyl)lysine <=> [Dihydrolipoyllysine-residue acetyltransferase] S-acetyldihydrolipoyllysine + Thiamin diphosphate (R03270, EC 1.2.4.1). Catalysed by pyruvate dehydrogenase E1 component subunit alpha: pdhA.
Enzyme N6-(dihydrolipoyl)lysine <=> Enzyme N6-(lipoyl)lysine. Enzyme N6-(dihydrolipoyl)lysine + NAD+ <=> Enzyme N6-(lipoyl)lysine + NADH + H+ (R07618, EC 1.8.1.4). Catalysed by dihydrolipoyl dehydrogenase: lpdA.
[Dihydrolipoyllysine-residue succinyltransferase] S-glutaryldihydrolipoyllysine => Enzyme N6-(dihydrolipoyl)lysine + Glutaryl-CoA. Glutaryl-CoA + Enzyme N6-(dihydrolipoyl)lysine <=> CoA + [Dihydrolipoyllysine-residue succinyltransferase] S-glutaryldihydrolipoyllysine (R02571, EC 2.3.1.61). Catalysed by 2-oxoglutarate dehydrogenase E2 component (dihydrolipoamide succinyltransferase): HAV12_006075.
[Dihydrolipoyllysine-residue succinyltransferase] S-succinyldihydrolipoyllysine => Succinyl-CoA + Enzyme N6-(dihydrolipoyl)lysine. Succinyl-CoA + Enzyme N6-(dihydrolipoyl)lysine <=> CoA + [Dihydrolipoyllysine-residue succinyltransferase] S-succinyldihydrolipoyllysine (R02570, EC 2.3.1.61). Catalysed by 2-oxoglutarate dehydrogenase E2 component (dihydrolipoamide succinyltransferase): HAV12_006075.

Modules complete in this genome:
Glycine cleavage system (M00621)
Lipoic acid biosynthesis, plants and bacteria, octanoyl-ACP => dihydrolipoyl-E2/H (M00881)
